One subsystem of Lactobacillus herbarum strain TCF032-E4 (Tjmoutinho/Lactobacillus), a genome-scale metabolic model of Lactiplantibacillus herbarum: 6 reactions and 1 gene.
The model file names no subsystems; reactions are grouped by the subsystem or pathway that their identifiers have in BiGG, VMH, KEGG or MetaCyc, so a group may be only a fragment of its pathway.

1. hydroxycinnamoyl-CoA:anthocyanidin 3,5-diglucoside 5-O-glucoside-6'''-O-hydroxycinnamoyltransferase, EC 2.3.1.153
   4-Coumaroyl-CoA + Pelargonin <=> CoA + Pelargonidin 3-O-beta-D-glucoside 5-O-(6-coumaroyl-beta-D-glucoside)  (cytosol)
   Genes: 1670446_._3_._peg_._1349

2. hydroxycinnamoyl-CoA:anthocyanidin 3,5-diglucoside 5-O-glucoside-6'''-O-hydroxycinnamoyltransferase, EC 2.3.1.153
   Caffeoyl-CoA + Cyanin <=> CoA + Cyanidin 3-glucoside 5-caffeoylglucoside  (cytosol)
   Genes: 1670446_._3_._peg_._1349

3. hydroxycinnamoyl-CoA:anthocyanidin 3,5-diglucoside 5-O-glucoside-6'''-O-hydroxycinnamoyltransferase, EC 2.3.1.153
   Caffeoyl-CoA + Delphin <=> CoA + Delphinidin 3-glucoside 5-caffoyl-glucoside  (cytosol)
   Genes: 1670446_._3_._peg_._1349

4. hydroxycinnamoyl-CoA:anthocyanidin 3,5-diglucoside 5-O-glucoside-6'''-O-hydroxycinnamoyltransferase, EC 2.3.1.153
   4-Coumaroyl-CoA + Delphin <=> CoA + Delphinidin 3-O-beta-D-glucoside 5-O-(6-coumaroyl-beta-D-glucoside)  (cytosol)
   Genes: 1670446_._3_._peg_._1349

5. hydroxycinnamoyl-CoA:anthocyanidin 3,5-diglucoside 5-O-glucoside-6'''-O-hydroxycinnamoyltransferase, EC 2.3.1.153
   Caffeoyl-CoA + Pelargonin <=> CoA + Pelargonidin 3-glucoside 5-caffeoylglucoside  (cytosol)
   Genes: 1670446_._3_._peg_._1349

6. hydroxycinnamoyl-CoA:anthocyanidin 3,5-diglucoside 5-O-glucoside-6'''-O-hydroxycinnamoyltransferase, EC 2.3.1.153
   4-Coumaroyl-CoA + Cyanin <=> CoA + Cyanidin 3-O-beta-D-glucoside 5-O-(6-coumaroyl-beta-D-glucoside)  (cytosol)
   Genes: 1670446_._3_._peg_._1349

Subsystem: Anthocyanin biosynthesis